Vitamin B6 metabolism in Acetobacter pasteurianus IFO 3283-22
Subsystem of Path2Models BMID000000141614, a genome-scale metabolic model of Acetobacter pasteurianus IFO 3283-22. It holds 9 reactions and 5 genes.
The model assigns no subsystems; reactions are grouped by the KEGG pathway of their KEGG reaction, so a group may be only a fragment of its pathway. Arrows are two-way because the pipeline did not curate directions.

- H2O + dioxygen + pyridoxaminium(1+) <-> NH4(+) + hydrogen peroxide + pyridoxal in the intracellular. Pyridoxamine:oxygen oxidoreductase (deaminating) (EC 1.4.3.5), encoded by APA22_11510.
- H2O + pyridoxamine 5'-phosphate(1-) + dioxygen <-> NH4(+) + pyridoxal 5'-phosphate + hydrogen peroxide in the intracellular. Pyridoxamine-5'-phosphate:oxygen oxidoreductase (deaminating) (EC 1.4.3.5), encoded by APA22_11510.
- dioxygen + pyridoxine 5'-phosphate(2-) <-> pyridoxal 5'-phosphate + hydrogen peroxide in the intracellular. Pyridoxine 5-phosphate:oxygen oxidoreductase (EC 1.4.3.5), encoded by APA22_11510.
- dioxygen + pyridoxine <-> hydrogen peroxide + pyridoxal in the intracellular. Pyridoxine:oxygen oxidoreductase (deaminating) (EC 1.1.3.12, 1.4.3.5), encoded by APA22_11510.
- H(+) + pyridoxal + NADPH <-> pyridoxine + NADP(+) in the intracellular. Pyridoxine:NADP+ 4-oxidoreductase (EC 1.1.1.65), encoded by APA22_11510.
- 2 H(+) + NADH(2-) + (2S)-2-amino-3-oxo-4-(phosphonatooxy)butanoate <-> 4-(phosphonooxy)-L-threonine + NAD(+) in the intracellular. NAD-dependent threonine 4-phosphate dehydrogenase (EC 1.1.1.262), encoded by APA22_21780.
- H2O + 4-(phosphonooxy)-L-threonine <-> 4-hydroxy-L-threonine + phosphate in the intracellular. O-Phospho-4-hydroxy-L-threonine phospho-lyase (adding water) (EC 4.2.3.1), encoded by APA22_16770.
- 2-oxoglutarate + 4-(phosphonooxy)-L-threonine <-> (R)-3-hydroxy-2-oxo-4-(phosphonatoooxy)butanoate + L-glutamate in the intracellular. O-Phospho-4-hydroxy-L-threonine:2-oxoglutarate aminotransferase (EC 2.6.1.52), encoded by APA22_00230.
- H(+) + 2 H2O + pyridoxine 5'-phosphate(2-) + phosphate <-> 3-ammonio-2-oxopropyl phosphate(1-) + 1-deoxy-D-xylulose 5-phosphate(2-) in the intracellular. pyridoxine 5'-phosphate synthase (EC 2.6.99.2), encoded by APA22_21790.